888817.3 (emmamglass/ProbioticsAndWomensHealth): Fructose and mannose metabolism
Organism: Streptococcus sanguinis SK405
11 reactions and 24 genes.
The model file names no subsystems; reactions are grouped by the subsystem or pathway that their identifiers have in BiGG, VMH, KEGG or MetaCyc, so a group may be only a fragment of its pathway.
Identifiers like ful:C4N20_04100 are KEGG genes, often of other species, which seem to stand in for this genome's matching genes.

1. Mannose-1-Phosphate Guanylyltransferase (rxn33633_c), EC 2.7.7.13
   D-Mannose1-phosphate + GTP → GDP-mannose + PPi  (cytosol)
   Genes: ful:C4N20_04100

2. Protein-N(pai)-phosphohistidine:sugar N(pai)-phosphotransferase (rxn15351_c), EC 2.7.1.69
   beta-D-Mannose + Protein N-pros-phosphohistidine ⇌ D-mannose-6-phosphate + Protein histidine  (cytosol)
   Genes: slq:M495_21515 or ssa:SSA_0221 or lzh:D1B17_12095 or ssa:SSA_1919 or ssa:SSA_0056 or ssa:SSA_0057 or ssa:SSA_0055 or ssa:SSA_1918 or srq:SR187_2200 or lalw:BTM29_03550 or ssa:SSA_1920

3. D-mannose-6-phosphate aldose-ketose-isomerase (rxn32684_c), EC 5.3.1.8
   D-mannose-6-phosphate ⇌ 6-O-phosphonato-beta-D-fructofuranose  (cytosol)
   Genes: ssa:SSA_0781

4. ATP:D-fructose 6-phosphotransferase (rxn32658_c), EC 2.7.1.1, 2.7.1.4
   ATP + D-Fructose ⇌ ADP + H+ + 6-O-phosphonato-beta-D-fructofuranose  (cytosol)
   Genes: ssa:SSA_0457

5. Protein-N(pai)-phosphohistidine:sugar N(pai)-phosphotransferase (rxn06348_c), EC 2.7.1.69
   D-Fructose + Protein N-pros-phosphohistidine ⇌ D-fructose-1-phosphate + Protein histidine  (cytosol)
   Genes: sgo:SGO_1113 or ssa:SSA_0222

6. D-Fructose 1-phosphate D-glyceraldehyde-3-phosphate-lyase (rxn38459_c), EC 4.1.2.13
   D-fructose-1-phosphate ⇌ D-Glyceraldehyde + Glycerone-phosphate  (cytosol)
   Genes: sor:SOR_1434

7. Fructose-1-Phosphate Kinase (rxn30019_c), EC 2.7.1.56
   ATP + D-fructose-1-phosphate ⇌ ADP + H+ + D-fructose-1,6-bisphosphate  (cytosol)
   Genes: ssa:SSA_1081

8. Protein-N(pai)-phosphohistidine:sugar N(pai)-phosphotransferase (rxn06983_c), EC 2.7.1.69
   Sorbitol + Protein N-pros-phosphohistidine ⇌ D-mannitol-1-phosphate + Protein histidine  (cytosol)
   Genes: sig:N596_06575 or sig:N596_06565 or sip:N597_08450

9. D-sorbitol-6-phosphate:NAD 2-oxidoreductase (rxn15656_c), EC 1.1.1.140
   D-mannitol-1-phosphate + NAD ⇌ NADH + H+ + D-fructose-6-phosphate  (cytosol)
   Genes: sig:N596_06590

10. Protein-N(pai)-phosphohistidine:sugar N(pai)-phosphotransferase (rxn06224_c), EC 2.7.1.69
   D-Mannitol + Protein N-pros-phosphohistidine ⇌ 1-O-phosphonato-D-mannitol + Protein histidine  (cytosol)
   Genes: dat:HRM2_08670

11. beta-D-Fructan fructohydrolase (rxn15088_c), EC 3.2.1.80
   Levan + H2O ⇌ D-Fructose  (cytosol)
   Genes: ssa:SSA_2023